Meiosis - yeast in an organism or community that the file does not name
Subsystem of model_r1 (LabFisUFV/lista-GEM), a genome-scale metabolic model of an organism or community that the file does not name. It holds 5 reactions and 19 genes.

- ATP => 3',5'-cyclic AMP + diphosphate in the cytoplasm. adenylate cyclase (EC 4.6.1.1), encoded by ODQ69213.1. Included by getModelFromHomology
- D-fructose [extracellular] + H+ [extracellular] => D-fructose [cytoplasm] + H+ [cytoplasm]. D-fructose transport, encoded by ODQ68945.1 or ODQ70335.1 or ODQ71194.1 or ODQ71403.1 or ODQ72833.1 or ODQ75362.1. Included by getModelFromHomology
- D-galactose [extracellular] + H+ [extracellular] => D-galactose [cytoplasm] + H+ [cytoplasm]. D-galactose transport, encoded by ODQ68945.1 or ODQ70335.1 or ODQ71194.1 or ODQ71403.1 or ODQ72833.1 or ODQ75362.1. Included by getModelFromHomology
- D-mannose [extracellular] + H+ [extracellular] => D-mannose [cytoplasm] + H+ [cytoplasm]. D-mannose transport, encoded by ODQ68945.1 or ODQ70335.1 or ODQ71194.1 or ODQ71403.1 or ODQ72833.1 or ODQ75362.1. Included by getModelFromHomology
- D-glucose [extracellular] => D-glucose [cytoplasm]. glucose transport, encoded by ODQ68820.1 or ODQ68844.1 or ODQ69380.1 or ODQ69472.1 or ODQ69669.1 or ODQ71398.1 or ODQ71445.1 or ODQ71838.1 or ODQ72903.1 or ODQ73296.1 or ODQ75343.1 or ODQ76775.1 or ODQ71398.1 or ODQ71445.1 or ODQ72903.1 or ODQ75343.1 or ODQ76775.1 or ODQ68945.1 or ODQ70335.1 or ODQ71194.1 or ODQ71403.1 or ODQ72833.1 or ODQ75362.1. Included by getModelFromHomology